Lipopolysaccharide biosynthesis in Aliivibrio wodanis
Subsystem of KBase model GCF_000953695.1, a genome-scale metabolic model of Aliivibrio wodanis. It holds 18 reactions and 13 genes.
The model file names no subsystems; reactions are grouped by the subsystem or pathway that their identifiers have in BiGG, VMH, KEGG or MetaCyc, so a group may be only a fragment of its pathway.

- H2O + Phosphoenolpyruvate + D-Arabinose5-phosphate → Phosphate + 3-Deoxy-D-manno-octulosonate8-phosphate in the cytosol. phosphoenolpyruvate:D-arabinose-5-phosphate C-(1-carboxyvinyl)transferase (phosphate-hydrolysing, 2-carboxy-2-oxoethyl-forming) (EC 2.5.1.55, 4.1.2.16), encoded by AWOD_RS03915.
- H2O + 3-Deoxy-D-manno-octulosonate8-phosphate → Phosphate + KDO in the cytosol. 3-Deoxy-D-manno-octulosonate-8-phosphate 8-phosphohydrolase (EC 3.1.3.45), encoded by AWOD_RS11850.
- CTP + KDO → PPi + H+ + CMP-KDO in the cytosol. CTP:3-deoxy-D-manno-octulosonate cytidylyltransferase (EC 2.7.7.38), encoded by AWOD_RS17630.
- CMP-KDO + KDO-lipid IV(A) → CMP + H+ + kdo2-lipid iva in the cytosol. CMP-3-deoxy-D-manno-oct-2-ulosonate:(KDO)-lipid IVA 3-deoxy-D-manno-oct-2-ulosonate transferase (EC 2.4.99.13), no gene assigned.
- kdo2-lipid iva + Dodecanoyl-ACP → Lauroyl-KDO2-lipid IV(A) + ACP in the cytosol. Endotoxin Synthesis (lauroyl transferase) (EC 2.3.1.-, 2.3.1.241), encoded by msbB [AWOD_RS09935] and AWOD_RS00605.
- Lauroyl-KDO2-lipid IV(A) + Myristoyl-ACP → kdo2-lipid a + ACP in the cytosol. Endotoxin Synthesis (myristoyl transferase) (EC 2.3.1.-), no gene assigned.
- CMP-KDO + Lipid IV(A) → CMP + H+ + KDO-lipid IV(A) in the cytosol. CMP-3-deoxy-D-manno-oct-2-ulosonate:lipid IVA 3-deoxy-D-manno-oct-2-ulosonate transferase (EC 2.4.99.12), no gene assigned.
- UDP-N-acetylglucosamine + H+ + HMA → UDP-3-O-(beta-hydroxymyristoyl)-N-acetylglucosamine + ACP in the cytosol. (R)-3-Hydroxytetradecanoly-[acyl-carrier-protein]:UDP-N-acetyl-glucosamine 3-O-(3-hydroxytetradecanoyl)transferase (EC 2.3.1.129), encoded by AWOD_RS10675.
- H2O + UDP-3-O-(beta-hydroxymyristoyl)-N-acetylglucosamine ⇌ Acetate + UDP-3-O-(beta-hydroxymyristoyl)-D-glucosamine in the cytosol. UDP-3-O-[(3R)-3-hydroxymyristoyl]-N-acetylglucosamine amidohydrolase (EC 3.5.1.108), encoded by lpxC [AWOD_RS02040].
- UDP-3-O-(beta-hydroxymyristoyl)-D-glucosamine + HMA → UDP-2,3-bis(3-hydroxytetradecanoyl)glucosamine + ACP in the cytosol. (3R)-3-hydroxymyristoyl-[acyl-carrier protein]:UDP-3-O-[(3R)-3-hydroxymyristoyl]-alpha-D-glucosamine N-acetyltransferase (EC 2.3.1.191), encoded by lpxD [AWOD_RS10685].
- UDP-2,3-bis(3-hydroxytetradecanoyl)glucosamine + Lipid X ⇌ UDP + Lipid A disaccharide in the cytosol. UDP-2,3-bis(3-hydroxytetradecanoyl)glucosamine:2,3-bis-(3-hydroxytetradecanoyl)-alpha-D-glucosaminyl-1-phosphate 2,3-bis(3-hydroxytetradecanoyl)-glucosaminyltransferase (EC 2.4.1.182), encoded by AWOD_RS10670.
- ATP + Lipid A disaccharide ⇌ ADP + H+ + Lipid IV(A) in the cytosol. ATP:2,3,2',3'-tetrakis(3-hydroxytetradecanoyl)-D-glucosaminyl-beta-D-1,6-glucosaminyl-alpha-phosphate 4-O'-phosphotransferase (EC 2.7.1.130), encoded by AWOD_RS17640.
- H2O + UDP-2,3-bis(3-hydroxytetradecanoyl)glucosamine → 2 H+ + UMP + Lipid X in the cytosol. UDP-2,3-bis[(3R)-3-hydroxymyristoyl]-alpha-D-glucosamine 2,3-bis[(3R)-3-hydroxymyristoyl]-beta-D-glucosaminyl 1-phosphate phosphohydrolase (EC 3.6.1.54), encoded by lpxH [AWOD_RS08790].
- Sedoheptulose7-phosphate → D-Glycero-D-manno-heptose7-phosphate in the cytosol. D-glycero-beta-D-manno-heptose-7-phosphate aldose-ketose-isomerase (EC 5.3.1.28), no gene assigned.
- ATP + D-Glycero-D-manno-heptose7-phosphate → ADP + H+ + D-Glycero-D-manno-heptose1-7-bisphosphate in the cytosol. ATP:D-glycero-beta-D-manno-heptose 7-phosphate 1-phosphotransferase (EC 2.7.1.167), no gene assigned.
- H2O + D-Glycero-D-manno-heptose1-7-bisphosphate → Phosphate + D-Glycero-D-manno-heptose1-phosphate in the cytosol. D-glycero-beta-D-manno-heptose 1,7-bisphosphate 7-phosphohydrolase (EC 3.1.3.82), encoded by AWOD_RS03405.
- ATP + D-Glycero-D-manno-heptose1-phosphate → PPi + ADP-D-glycero-D-manno-heptose in the cytosol. ATP:D-glycero-beta-D-manno-heptose 1-phosphate adenylyltransferase (EC 2.7.7.70), no gene assigned.
- ADP-D-glycero-D-manno-heptose ⇌ ADP-L-glycero-D-manno-heptose in the cytosol. ADP-D-glycero-D-manno-heptose 6-epimerase (EC 5.1.3.20), encoded by AWOD_RS00755.